Reactions with no subsystem in Streptococcus thermophilus CNRZ1066 (part 3 of 3)
Subsystem of Streptococcus_thermophilus_CNRZ1066_SEED_model (yw595/SEED), a genome-scale metabolic model of Streptococcus thermophilus CNRZ1066. It holds 470 reactions and 219 genes.

reaction | equation | compartment | EC | gene rule | PMID
rxn08975: NADH dehydrogenase (ubiquinone-8 ) | NADH + H+ + Ubiquinone-8 => NAD + Ubiquinol-8 | cytosol | 1.6.5.2, 1.6.5.3, 1.6.5.9 | peg.395 | -
rxn10314: anteisopentadecanoyl-lipoteichoic acid synthesis (n=24), linked, N-acetylglucosamine substituted | 24 UDP-N-acetylglucosamine + Anteisopentadecanoyllipoteichoic acid (n=24), linked, unsubstituted <=> 24 UDP + Anteisopentadecanoyllipoteichoic acid (n=24), linked, N-acetyl-D-glucosamine | cytosol | 2.7.8.- | peg.1583 | -
rxn05534: Dipeptide transport via ABC system (gly-glu) | H2O [cytosol] + ATP [cytosol] + gly-glu-L [extracellular] => ADP [cytosol] + Phosphate [cytosol] + H+ [cytosol] + gly-glu-L [cytosol] | several | - | (peg.1298) or (peg.1706 and peg.1707 and peg.1708 and peg.1709 and peg.1710 and peg.1711 and peg.1712 and peg.1713 and peg.1714) or (peg.674 and peg.675 and peg.676 and peg.677 and peg.678 and peg.679 and peg.681 and peg.682 and peg.683) or (peg.929 and peg.930) | -
rxn05175: Spermidine-ABC transport | H2O [cytosol] + ATP [cytosol] + Spermidine [extracellular] => ADP [cytosol] + Phosphate [cytosol] + H+ [cytosol] + Spermidine [cytosol] | several | 3.6.3.31 | peg.1142 and peg.1143 and peg.1144 and peg.1145 | -
rxn05732: acyl-CoA dehydrogenase (hexadecanoyl-CoA) | NADH + H+ + (2E)-Hexadecenoyl-CoA => NAD + Palmitoyl-CoA | cytosol | 1.3.99.3 | peg.354 | -
rxn05618: manganese transport in via proton symport | Mn2+ [extracellular] + H+ [extracellular] => Mn2+ [cytosol] + H+ [cytosol] | several | 2.A.55.-.- | peg.523 | -
rxn12849: Gly-Leu ABC transporters | H2O [cytosol] + ATP [cytosol] + Gly-Leu [extracellular] => ADP [cytosol] + Phosphate [cytosol] + Gly-Leu [cytosol] | several | 3.A.1.5.- | (peg.1298) or (peg.1706 and peg.1707 and peg.1708 and peg.1709 and peg.1710 and peg.1711 and peg.1712 and peg.1713 and peg.1714) or (peg.674 and peg.675 and peg.676 and peg.677 and peg.678 and peg.679 and peg.681 and peg.682 and peg.683) or (peg.929 and peg.930) | -
rxn08971: NADH dehydrogenase (menaquinone-8 & 0 protons) | NADH + H+ + Menaquinone 8 => NAD + Menaquinol 8 | cytosol | 1.6.5.3 | peg.395 | -
rxn00206: Superoxide:superoxide oxidoreductase | 2 O2- => O2 + H2O2 | cytosol | 1.15.1.1 | peg.739 | -
rxn10344: Lead (Pb+2) ABC transporter | H2O [cytosol] + ATP [cytosol] + Pb [cytosol] => ADP [cytosol] + Phosphate [cytosol] + H+ [cytosol] + Pb [extracellular] | several | - | peg.1361 | -
rxn00365: ATP:cytidine 5'-phosphotransferase | ATP + Cytidine <=> ADP + CMP | cytosol | 2.7.1.48 | peg.1648 | -
rxn10474: cobalt transport in/out via permease (no H+) | Co2+ [extracellular] => Co2+ [cytosol] | several | - | peg.1391 and peg.510 | -
rxn08550: glycerol-3-phosphate acyltransferase (C16:1) | Glycerol-3-phosphate + Hexadecenoyl-ACP => ACP + 1-hexadec-9-enoyl-sn-glycerol 3-phosphate | cytosol | 2.3.1.15 | peg.1882 and peg.815 | -
rxn08087: 1-hexadec-7-enoyl-sn-glycerol 3-phosphate O-acyltransferase (n-C16:1) | Hexadecenoyl-ACP + 1-hexadec-9-enoyl-sn-glycerol 3-phosphate => ACP + 1,2-dihexadec-9-enoyl-sn-glycerol 3-phosphate | cytosol | 2.3.1.51 | peg.1385 | -
rxn08310: CDP-diacylglycerol synthetase (n-C16:1) | CTP + 1,2-dihexadec-9-enoyl-sn-glycerol 3-phosphate <=> PPi + CDP-1,2-dihexadec-9-enoylglycerol | cytosol | 2.7.7.41 | peg.1855 | -
rxn09112: Phosphatidylglycerol synthase (n-C16:1) | Glycerol-3-phosphate + CDP-1,2-dihexadec-9-enoylglycerol <=> CMP + Phosphatidylglycerophosphate dihexadec-9-enoyl | cytosol | 2.7.8.5 | peg.325 | -
rxn09105: phosphatidylglycerol phosphate phosphatase (n-C16:1) | H2O + Phosphatidylglycerophosphate dihexadec-9-enoyl => Phosphate + H+ + Phosphatidylglycerol dihexadec-9-enoyl | cytosol | 3.1.3.27 | peg.89 | -
rxn08298: diacylglycerol kinase (n-C16:1) | ATP + 1,2-Diacyl-sn-glycerol dihexadec-9-enoyl <=> ADP + 1,2-dihexadec-9-enoyl-sn-glycerol 3-phosphate | cytosol | 2.7.1.107 | peg.130 | -
rxn05533: Dipeptide transport via ABC system (ala-asp) | H2O [cytosol] + ATP [cytosol] + ala-L-asp-L [extracellular] => ADP [cytosol] + Phosphate [cytosol] + H+ [cytosol] + ala-L-asp-L [cytosol] | several | 3.6.3.23, 3.A.1.5.- | (peg.1298) or (peg.1706 and peg.1707 and peg.1708 and peg.1709 and peg.1710 and peg.1711 and peg.1712 and peg.1713 and peg.1714) or (peg.674 and peg.675 and peg.676 and peg.677 and peg.678 and peg.679 and peg.681 and peg.682 and peg.683) or (peg.929 and peg.930) | -
rxn10315: isohexadecanoyl-lipoteichoic acid synthesis (n=24), linked, N-acetylglucosamine substituted | 24 UDP-N-acetylglucosamine + Isohexadecanoyllipoteichoic acid (n=24), linked, unsubstituted <=> 24 UDP + Isohexadecanoyllipoteichoic acid (n=24), linked, N-acetyl-D-glucosamine | cytosol | 2.7.8.- | peg.1583 | -
rxn00086: glutathione:NADP+ oxidoreductase | NADP + 2 GSH <=> NADPH + H+ + Oxidized glutathione | cytosol | 1.8.1.7 | peg.1600 | -
rxn05596: potassium transport out via proton antiport | H+ [extracellular] + K+ [cytosol] <=> H+ [cytosol] + K+ [extracellular] | several | 2.A.37.-.- | (peg.730 and peg.832) or (peg.974 and peg.975) | -
rxn11944: Methyltransferase | S-Adenosyl-homocysteine + H+ + 5-Methyltetrahydropteroyltri-L-glutamate <=> S-Adenosyl-L-methionine + Tetrahydropteroyltri-L-glutamate | cytosol | 2.1.1.- | (peg.1097) or (peg.1900) or (peg.66 and peg.67) | -
rxn10174: maltohexaose transport via ABC system | H2O [cytosol] + ATP [cytosol] + Maltohexaose [extracellular] => ADP [cytosol] + Phosphate [cytosol] + H+ [cytosol] + Maltohexaose [cytosol] | several | - | peg.450 and peg.451 and peg.452 and peg.453 | -
rxn08583: galactosyltransferase I (LPS core synthesis) | UDP-glucose + glucosyl-inner core oligosaccharide lipid A <=> UDP + galactosyl-glucosyl-inner core oligosaccharide lipid A | cytosol | 2.4.1.- | peg.666 | -
rxn05539: Dipeptide transport via ABC system (cgly) | H2O [cytosol] + ATP [cytosol] + Cys-Gly [extracellular] => ADP [cytosol] + Phosphate [cytosol] + H+ [cytosol] + Cys-Gly [cytosol] | several | 3.6.3.23, 3.A.1.5.- | (peg.1298) or (peg.1706 and peg.1707 and peg.1708 and peg.1709 and peg.1710 and peg.1711 and peg.1712 and peg.1713 and peg.1714) or (peg.674 and peg.675 and peg.676 and peg.677 and peg.678 and peg.679 and peg.681 and peg.682 and peg.683) or (peg.929 and peg.930) | -
rxn05165: L-Proline-ABC transport | H2O [cytosol] + ATP [cytosol] + L-Proline [extracellular] => ADP [cytosol] + Phosphate [cytosol] + H+ [cytosol] + L-Proline [cytosol] | several | 3.6.3.22 | peg.32 and peg.33 and peg.34 and peg.35 | -
rxn05170: Maltose-ABC transport | H2O [cytosol] + ATP [cytosol] + Maltose [extracellular] => ADP [cytosol] + Phosphate [cytosol] + H+ [cytosol] + Maltose [cytosol] | several | 3.6.3.18, 3.6.3.19, 3.A.1.1.- | peg.450 and peg.451 and peg.452 and peg.453 | -
rxn12850: Gly-Phe ABC transporters | H2O [cytosol] + ATP [cytosol] + Gly-Phe [extracellular] => ADP [cytosol] + Phosphate [cytosol] + Gly-Phe [cytosol] | several | 3.A.1.5.- | (peg.1298) or (peg.1706 and peg.1707 and peg.1708 and peg.1709 and peg.1710 and peg.1711 and peg.1712 and peg.1713 and peg.1714) or (peg.674 and peg.675 and peg.676 and peg.677 and peg.678 and peg.679 and peg.681 and peg.682 and peg.683) or (peg.929 and peg.930) | -
rxn10321: isotetradecanoyl-lipoteichoic acid synthesis (n=24), unlinked, D-alanine substituted | 24 ATP + 24 D-Alanine + Isotetradecanoyllipoteichoic acid (n=24), linked, unsubstituted => 24 PPi + 24 AMP + Isotetradecanoyllipoteichoic acid (n=24), linked, D-alanine substituted | cytosol | - | peg.985 | -
rxn02521: 2',3'-Cyclic AMP 3'-nucleotidohydrolase | H2O + 2',3'-Cyclic AMP => 3'-AMP | cytosol | 3.1.4.16 | peg.1437 and peg.1438 and peg.1439 and peg.1440 | -
rxn10307: palmitoyl-lipoteichoic acid synthesis (n=24), linked, N-acetylglucosamine substituted | 24 UDP-N-acetylglucosamine + Palmitoyllipoteichoic acid (n=24), linked, unsubstituted <=> 24 UDP + Palmitoyllipoteichoic acid (n=24), linked, N-acetyl-D-glucosamine | cytosol | 2.7.8.- | peg.1583 | -
rxn05667: Urea transport via facilitate diffusion | Urea [extracellular] <=> Urea [cytosol] | several | - | peg.840 | -
rxn10308: myristoyl-lipoteichoic acid synthesis (n=24), linked, N-acetylglucosamine substituted | 24 UDP-N-acetylglucosamine + Myristoyllipoteichoic acid (n=24), linked, unsubstituted <=> 24 UDP + Myristoyllipoteichoic acid (n=24), linked, N-acetyl-D-glucosamine | cytosol | 2.7.8.- | peg.1583 | -
rxn05163: Putrescine-ABC transport | H2O [cytosol] + ATP [cytosol] + Putrescine [extracellular] => ADP [cytosol] + Phosphate [cytosol] + H+ [cytosol] + Putrescine [cytosol] | several | 3.6.3.31 | peg.1142 and peg.1143 and peg.1144 and peg.1145 | -
rxn01241: Dihydrolipoamide:NAD+ oxidoreductase | NAD + Dihydrolipoamide <=> NADH + H+ + Lipoamide | cytosol | 1.8.1.4 | peg.559 | -
rxn07433 | Lipoamide + 3-Methyl-1-hydroxybutyl-TPP <=> TPP + S-(3-Methylbutanoyl)-dihydrolipoamide-E | cytosol | 1.2.4.4 | GAPFILLING | -
rxn07432 | TPP + H+ + 4MOP => CO2 + 3-Methyl-1-hydroxybutyl-TPP | cytosol | 1.2.4.4 | GAPFILLING | -
rxn07434 | TPP + H+ + 3MOP => CO2 + 2-Methyl-1-hydroxybutyl-TPP | cytosol | 1.2.4.4 | GAPFILLING | -
rxn07435 | Lipoamide + 2-Methyl-1-hydroxybutyl-TPP <=> TPP + S-(2-Methylbutanoyl)-dihydrolipoamide-E | cytosol | 1.2.4.4 | GAPFILLING | -
rxn06335: (S)-2-methylbutanoyl-CoA:enzyme N6-(dihydrolipoyl)lysine | Dihydrolipoamide + 2-Methylbutyryl-CoA <=> CoA + S-(2-Methylbutanoyl)-dihydrolipoamide-E | cytosol | 2.3.1.168 | GAPFILLING | -
rxn06586: 3-methylbutanoyl-CoA:enzyme N6-(dihydrolipoyl)lysine | Dihydrolipoamide + Isovaleryl-CoA <=> CoA + S-(3-Methylbutanoyl)-dihydrolipoamide-E | cytosol | 2.3.1.168 | GAPFILLING | -
rxn08300: diacylglycerol kinase (n-C18:1) | ATP + 1,2-Diacyl-sn-glycerol dioctadec-11-enoyl <=> ADP + 1,2-dioctadec-11-enoyl-sn-glycerol 3-phosphate | cytosol | 2.7.1.107 | peg.130 | -
rxn08312: CDP-diacylglycerol synthetase (n-C18:1) | CTP + 1,2-dioctadec-11-enoyl-sn-glycerol 3-phosphate <=> PPi + CDP-1,2-dioctadec-11-enoylglycerol | cytosol | 2.7.7.41 | peg.1855 | -
rxn09114: Phosphatidylglycerol synthase (n-C18:1) | Glycerol-3-phosphate + CDP-1,2-dioctadec-11-enoylglycerol <=> CMP + Phosphatidylglycerophosphate dioctadec-11-enoyl | cytosol | 2.7.8.5 | peg.325 | -
rxn09107: phosphatidylglycerol phosphate phosphatase (n-C18:1) | H2O + Phosphatidylglycerophosphate dioctadec-11-enoyl => Phosphate + H+ + Phosphatidylglycerol dioctadec-11-enoyl | cytosol | 3.1.3.27 | peg.89 | -
rxn02788: 4-oxalocrotonate tautomerase | 2-Hydroxymuconate <=> 4-Oxalocrotonate | cytosol | 5.3.2.- | peg.878 | -
rxn01360: (S)-Dihydroorotate:oxygen oxidoreductase | O2 + S-Dihydroorotate => H2O2 + Orotate | cytosol | 1.3.3.1 | peg.1238 | -
rxn01362: Orotidine-5'-phosphate:pyrophosphate phosphoribosyltransferase | PRPP + Orotate => PPi + Orotidylic acid | cytosol | 2.4.2.10 | peg.264 | -
rxn00710: Orotidine-5'-phosphate carboxy-lyase | H+ + Orotidylic acid => CO2 + UMP | cytosol | 4.1.1.23 | peg.263 | -
rxn08552: glycerol-3-phosphate acyltransferase (C18:1) | Glycerol-3-phosphate + Octadecenoyl-ACP => ACP + 1-octadec-11-enoyl-sn-glycerol 3-phosphate | cytosol | 2.3.1.15 | peg.1882 and peg.815 | -
rxn08089: 1-octadec-7-enoyl-sn-glycerol 3-phosphate O-acyltransferase (n-C18:1) | Octadecenoyl-ACP + 1-octadec-11-enoyl-sn-glycerol 3-phosphate => ACP + 1,2-dioctadec-11-enoyl-sn-glycerol 3-phosphate | cytosol | 2.3.1.51 | peg.1385 | -
rxn01486: trans,trans-Farnesyl-diphosphate:isopentenyl-diphosphate | Isopentenyldiphosphate + Farnesyldiphosphate => PPi + Geranylgeranyl diphosphate | cytosol | 2.5.1.29 | peg.1371 | -
rxn05287: GGTT | Isopentenyldiphosphate + Geranylgeranyl diphosphate => PPi + pendp | cytosol | 2.5.1.81 | peg.1371 | -
rxn03892: PPTT | Isopentenyldiphosphate + pendp => PPi + all-trans-Hexaprenyl diphosphate | cytosol | 2.5.1.33 | peg.1371 | -
rxn03891: trans-hexaprenyltranstransferase | Isopentenyldiphosphate + all-trans-Hexaprenyl diphosphate => PPi + all-trans-Heptaprenyl diphosphate | cytosol | 2.5.1.30 | peg.1371 | -
rxn12008 | Isopentenyldiphosphate + all-trans-Heptaprenyl diphosphate => PPi + Farnesylfarnesylgeraniol | cytosol | 2.5.1.- | peg.1371 | -
rxn05545: Dipeptide transport via ABC system (ala-thr) | H2O [cytosol] + ATP [cytosol] + ala-L-Thr-L [extracellular] => ADP [cytosol] + Phosphate [cytosol] + H+ [cytosol] + ala-L-Thr-L [cytosol] | several | 3.A.1.5.- | (peg.1298) or (peg.1706 and peg.1707 and peg.1708 and peg.1709 and peg.1710 and peg.1711 and peg.1712 and peg.1713 and peg.1714) or (peg.674 and peg.675 and peg.676 and peg.677 and peg.678 and peg.679 and peg.681 and peg.682 and peg.683) or (peg.929 and peg.930) | -
rxn05429: 12-methyl-tridecanoyl-ACP:malonyl-[acyl-carrier-protein] C-acyltransferase (decarboxylating) | H+ + Malonyl-acyl-carrierprotein- + 12-methyl-tridecanoyl-ACP => CO2 + ACP + 14-methyl-3-oxo-pentadecanoyl-ACP | cytosol | 2.3.1.0 | peg.1449 and peg.1454 | -
rxn05430: 14-methyl-3-oxo-pentadecanoyl-ACP:NADP+ oxidoreductase | NADPH + H+ + 14-methyl-3-oxo-pentadecanoyl-ACP <=> NADP + 14-methyl-3-hydroxy-pentadecanoyl-ACP | cytosol | 1.1.1.0 | peg.1453 | -
rxn05431: 14-methyl-3-hydroxy-pentadecanoyl-ACP hydro-lyase | 14-methyl-3-hydroxy-pentadecanoyl-ACP <=> H2O + 14-methyl-trans-pentadec-2-enoyl-ACP | cytosol | 4.2.1.0 | peg.1456 | -
rxn10012: acyl-CoA dehydrogenase (decanoyl-CoA) | NADH + H+ + (2E)-Decenoyl-CoA => NAD + Decanoyl-CoA | cytosol | 1.3.99.3 | peg.354 | -
rxn10052: adenylate kinase (Inorganic triphosphate) | AMP + H+ + Triphosphate <=> ADP + PPi | cytosol | 2.7.4.3 | peg.1552 | -
rxn05206: Potassium uptake | K+ [extracellular] <=> K+ [cytosol] | several | 1.A.1.-.- | peg.1563 | -
rxn00102: Carbonic acid hydro-lyase | H+ + H2CO3 <=> H2O + CO2 | cytosol | 4.2.1.1 | peg.934 | -
rxn05183: D-Methionine-ABC transport | H2O [cytosol] + ATP [cytosol] + D-Methionine [extracellular] => ADP [cytosol] + Phosphate [cytosol] + H+ [cytosol] + D-Methionine [cytosol] | several | 7.4.2.j | (peg.171 and peg.1807 and peg.967 and peg.1859 and peg.966) or (peg.171 and peg.962 and peg.967 and peg.1859 and peg.966) | -
rxn10323: anteisopentadecanoyl-lipoteichoic acid synthesis (n=24), unlinked, D-alanine substituted | 24 ATP + H+ + 24 D-Alanine + Anteisopentadecanoyllipoteichoic acid (n=24), linked, unsubstituted => 24 PPi + 24 AMP + Anteisopentadecanoyllipoteichoic acid (n=24), linked, D-alanine substituted | cytosol | - | peg.985 | -
rxn05541: Dipeptide transport via ABC system (ala-glu) | H2O [cytosol] + ATP [cytosol] + ala-L-glu-L [extracellular] => ADP [cytosol] + Phosphate [cytosol] + H+ [cytosol] + ala-L-glu-L [cytosol] | several | 3.A.1.5.- | (peg.1298) or (peg.1706 and peg.1707 and peg.1708 and peg.1709 and peg.1710 and peg.1711 and peg.1712 and peg.1713 and peg.1714) or (peg.674 and peg.675 and peg.676 and peg.677 and peg.678 and peg.679 and peg.681 and peg.682 and peg.683) or (peg.929 and peg.930) | -
rxn05547: Dipeptide transport via ABC system (gly-gln) | H2O [cytosol] + ATP [cytosol] + Gly-Gln [extracellular] => ADP [cytosol] + Phosphate [cytosol] + H+ [cytosol] + Gly-Gln [cytosol] | several | 3.6.3.23, 3.A.1.5.- | (peg.1298) or (peg.1706 and peg.1707 and peg.1708 and peg.1709 and peg.1710 and peg.1711 and peg.1712 and peg.1713 and peg.1714) or (peg.674 and peg.675 and peg.676 and peg.677 and peg.678 and peg.679 and peg.681 and peg.682 and peg.683) or (peg.929 and peg.930) | -
rxn05538: Dipeptide transport via ABC system (gly-pro-L) | H2O [cytosol] + ATP [cytosol] + gly-pro-L [extracellular] => ADP [cytosol] + Phosphate [cytosol] + H+ [cytosol] + gly-pro-L [cytosol] | several | 3.A.1.5.- | (peg.1298) or (peg.1706 and peg.1707 and peg.1708 and peg.1709 and peg.1710 and peg.1711 and peg.1712 and peg.1713 and peg.1714) or (peg.674 and peg.675 and peg.676 and peg.677 and peg.678 and peg.679 and peg.681 and peg.682 and peg.683) or (peg.929 and peg.930) | -
rxn12638: aminopeptidase | H2O + gly-pro-L => Glycine + H+ + L-Proline | cytosol | - | (peg.1256) or (peg.503) | -
rxn05219: L-Methionine ABC transport | H2O [cytosol] + ATP [cytosol] + L-Methionine [extracellular] => ADP [cytosol] + Phosphate [cytosol] + L-Methionine [cytosol] + H+ [cytosol] | several | 3.6.3.22 | (peg.171 and peg.1807 and peg.967 and peg.1859 and peg.966) or (peg.171 and peg.962 and peg.967 and peg.1859 and peg.966) | -
rxn05244: Branched chain amino acid:H+ symporter (Isoleucine) | H+ [extracellular] + L-Isoleucine [extracellular] <=> H+ [cytosol] + L-Isoleucine [cytosol] | several | - | peg.383 | -
rxn10010: acyl-CoA dehydrogenase (hexanoyl-CoA) | NADH + H+ + (2E)-Hexenoyl-CoA => NAD + Hexanoyl-CoA | cytosol | 1.3.99.3 | peg.354 | -
rxn08549: glycerol-3-phosphate acyltransferase (C16:0) | Glycerol-3-phosphate + Palmitoyl-ACP => ACP + 1-hexadecanoyl-sn-glycerol 3-phosphate | cytosol | 2.3.1.15 | peg.1882 and peg.815 | -
rxn05517: cadminum transport out via antiport | H+ [extracellular] + K+ [extracellular] + Cd2+ [cytosol] <=> H+ [cytosol] + K+ [cytosol] + Cd2+ [extracellular] | several | - | peg.9 | -
rxn10312: isotetradecanoyl-lipoteichoic acid synthesis (n=24), linked, N-acetylglucosamine substituted | 24 UDP-N-acetylglucosamine + Isotetradecanoyllipoteichoic acid (n=24), linked, unsubstituted <=> 24 UDP + Isotetradecanoyllipoteichoic acid (n=24), linked, N-acetyl-D-glucosamine | cytosol | 2.7.8.- | peg.1583 | -
rxn01670: Nicotinamide ribonucleotide phosphohydrolase | H2O + Nicotinamide ribonucleotide => Phosphate + H+ + N-Ribosylnicotinamide | cytosol | 3.1.3.5 | (peg.275) or (peg.303) | -
rxn05546: Dipeptide transport via ABC system (gly-asn) | H2O [cytosol] + ATP [cytosol] + gly-asn-L [extracellular] => ADP [cytosol] + Phosphate [cytosol] + H+ [cytosol] + gly-asn-L [cytosol] | several | 3.A.1.5.- | (peg.1298) or (peg.1706 and peg.1707 and peg.1708 and peg.1709 and peg.1710 and peg.1711 and peg.1712 and peg.1713 and peg.1714) or (peg.674 and peg.675 and peg.676 and peg.677 and peg.678 and peg.679 and peg.681 and peg.682 and peg.683) or (peg.929 and peg.930) | -
rxn00001: Pyrophosphate phosphohydrolase | H2O + PPi => 2 Phosphate + 2 H+ | cytosol | 3.6.1.1 | peg.1316 | -
rxn10313: isopentadecanoyl-lipoteichoic acid synthesis (n=24), linked, N-acetylglucosamine substituted | 24 UDP-N-acetylglucosamine + Isopentadecanoyllipoteichoic acid (n=24), linked, unsubstituted <=> 24 UDP + Isopentadecanoyllipoteichoic acid (n=24), linked, N-acetyl-D-glucosamine | cytosol | 2.7.8.- | peg.1583 | -
rxn05516: cadmium transport out via ABC system | H2O [cytosol] + ATP [cytosol] + Cd2+ [cytosol] => ADP [cytosol] + Phosphate [cytosol] + H+ [cytosol] + Cd2+ [extracellular] | several | 3.6.3.3, 3.6.3.46, 3.A.3.-.- | peg.1361 | -
rxn05608: Maltotriose transport via ABC system | H2O [cytosol] + ATP [cytosol] + Amylotriose [extracellular] => ADP [cytosol] + Phosphate [cytosol] + H+ [cytosol] + Amylotriose [cytosol] | several | 3.6.3.18 | peg.450 and peg.451 and peg.452 and peg.453 | -
rxn08336: dihydroorotic acid (menaquinone-8) | S-Dihydroorotate + Menaquinone 8 => Orotate + Menaquinol 8 | cytosol | 1.3.3.1 | peg.1238 | -
rxn00461: Phosphoenolpyruvate:UDP-N-acetyl-D-glucosamine | UDP-N-acetylglucosamine + Phosphoenolpyruvate <=> Phosphate + H+ + UDP-N-acetylglucosamine enolpyruvate | cytosol | 2.5.1.7 | (peg.1016) or (peg.1259) or (peg.552) | -
rxn02285: UDP-N-acetylmuramate:NADP+ oxidoreductase | NADPH + H+ + UDP-N-acetylglucosamine enolpyruvate => NADP + UDP-MurNAc | cytosol | 1.1.1.158, 1.3.1.98 | peg.1146 | -
rxn09953: Acetoin dehydrogenase | NAD + CoA + ACTN <=> NADH + Acetyl-CoA + H+ + Acetaldehyde | cytosol | 2.3.1.190 | peg.559 and peg.560 and peg.561 and peg.562 | -
rxn01871: acetyl-CoA:enzyme N6-(dihydrolipoyl)lysine S-acetyltransferase | Acetyl-CoA + Dihydrolipoamide <=> CoA + S-Acetyldihydrolipoamide | cytosol | 2.3.1.12 | peg.560 | -
rxn00178: Acetyl-CoA:acetyl-CoA C-acetyltransferase | 2 Acetyl-CoA <=> CoA + Acetoacetyl-CoA | cytosol | 2.3.1.9 | GAPFILLING | -
rxn01291: L-Arabitol:NADP+ 1-oxidoreductase | NADP + L-Lyxitol <=> NADPH + H+ + L-Arabinose | cytosol | 1.1.1.21 | peg.397 | -
rxn05540: Dipeptide transport via ABC system (ala-gln) | H2O [cytosol] + ATP [cytosol] + Ala-Gln [extracellular] => ADP [cytosol] + Phosphate [cytosol] + H+ [cytosol] + Ala-Gln [cytosol] | several | 3.6.3.23, 3.A.1.5.- | (peg.1298) or (peg.1706 and peg.1707 and peg.1708 and peg.1709 and peg.1710 and peg.1711 and peg.1712 and peg.1713 and peg.1714) or (peg.674 and peg.675 and peg.676 and peg.677 and peg.678 and peg.679 and peg.681 and peg.682 and peg.683) or (peg.929 and peg.930) | -
rxn00851: D-AlanineD-Alanine ligase (ADP-forming) | ATP + 2 D-Alanine => ADP + Phosphate + H+ + Ala-Ala | cytosol | 6.3.2.4 | peg.1522 | -
rxn03164: UDP-N-acetylmuramoyl-L-alanyl-D-glutamyl-meso-2,6- | ATP + Ala-Ala + UDP-N-acetylmuramoyl-L-alanyl-D-gamma-glutamyl-meso-2-6-diaminopimelate => ADP + Phosphate + H+ + UDP-N-acetylmuramoyl-L-alanyl-D-glutamyl-6-carboxy-L-lysyl-D-alanyl- D-alanine | cytosol | 6.3.2.15 | peg.1398 | -
rxn08335: dihydoorotic acid dehydrogenase (quinone8) | S-Dihydroorotate + Ubiquinone-8 => Orotate + Ubiquinol-8 | cytosol | 1.3.3.1, 1.3.5.2 | peg.1238 | -
rxn05645: riboflavin transport in/out via proton symport | H+ [extracellular] + Riboflavin [extracellular] <=> H+ [cytosol] + Riboflavin [cytosol] | several | - | peg.732 | -
rxn05179: L-Isoleucine-ABC transport | H2O [cytosol] + ATP [cytosol] + L-Isoleucine [extracellular] => ADP [cytosol] + Phosphate [cytosol] + H+ [cytosol] + L-Isoleucine [cytosol] | several | 3.6.3.22 | peg.1304 and peg.1305 and peg.1306 and peg.1307 and peg.1308 | -
rxn05417: 6-methyl-heptanoyl-ACP:malonyl-[acyl-carrier-protein] C-acyltransferase (decarboxylating) | H+ + Malonyl-acyl-carrierprotein- + 6-methyl-heptanoyl-ACP => CO2 + ACP + 8-methyl-3-oxo-nonanoyl-ACP | cytosol | 2.3.1.0 | peg.1449 and peg.1454 | -
rxn05418: 8-methyl-3-oxo-nonanoyl-ACP:NADP+ oxidoreductase | NADPH + H+ + 8-methyl-3-oxo-nonanoyl-ACP <=> NADP + 8-methyl-3-hydroxy-nonanoyl-ACP | cytosol | 1.1.1.0 | peg.1453 | -
rxn05419: 8-methyl-3-hydroxy-nonanoyl-ACP hydro-lyase | 8-methyl-3-hydroxy-nonanoyl-ACP <=> H2O + 8-methyl-trans-non-2-enoyl-ACP | cytosol | 4.2.1.0 | peg.1456 | -
rxn00062: ATP phosphohydrolase (protein-secreting) | H2O + ATP => ADP + Phosphate + H+ | cytosol | 3.6.1.3 | none (spontaneous) | -
rxn01208: 2-Oxo-4-methyl-3-carboxypentanoate decarboxylation | H+ + 2-isopropyl-3-oxosuccinate => CO2 + 4MOP | cytosol | - | none (spontaneous) | -
rxn04132 | H2O + 5-Hydroxyisourate => CO2 + (R)-Allantoin | cytosol | - | none (spontaneous) | -
rxn04133 | H2O + 5-Hydroxyisourate => CO2 + Allantoin | cytosol | - | none (spontaneous) | -
rxn05319: H2Ot5 | H2O [cytosol] => H2O [extracellular] | several | - | none (spontaneous) | -
rxn05467: CO2 transport via diffusion | CO2 [extracellular] <=> CO2 [cytosol] | several | - | none (spontaneous) | -
rxn05468: O2 transport via diffusion | O2 [extracellular] <=> O2 [cytosol] | several | - | none (spontaneous) | -
rxn02374: L-glutamate 5-semialdehyde dehydratase (spontaneous) | L-Glutamate5-semialdehyde => H2O + H+ + 1-Pyrroline-5-carboxylate | cytosol | - | none (spontaneous) | -
rxn05116 | H+ + 2-Amino-3-oxo-4-phosphonooxybutyrate => CO2 + 3-Amino-2-oxopropyl phosphate | cytosol | - | none (spontaneous) | -
rxn03012 | L-2-Amino-6-oxopimelate => H2O + H+ + tetrahydrodipicolinate | cytosol | 3.5.99.- | none (spontaneous) | -
rxn05064: carbamate hydro-lyase | 2 H+ + Carbamate <=> CO2 + NH3 | cytosol | 4.2.1.104 | none (spontaneous) | -
rxn02666: L-2-amino-3-oxobutanoate decarboxylation (spontaneous) | H+ + L-2-Amino-acetoacetate => CO2 + Aminoacetone | cytosol | - | none (spontaneous) | -
rxn04457 | H+ + 5-Hydroxy-2-oxo-4-ureido-2,5-dihydro-1H-imidazole-5-carboxylate => CO2 + (R)-Allantoin | cytosol | - | none (spontaneous) | -
rxn04456 | H+ + 5-Hydroxy-2-oxo-4-ureido-2,5-dihydro-1H-imidazole-5-carboxylate => CO2 + Allantoin | cytosol | 4.1.1.- | none (spontaneous) | -
rxn01664: 2-Aminoadipate 6-semialdehyde | 2-Aminoadipate 6-semialdehyde => H2O + H+ + delta1-Piperideine-6-L-carboxylate | cytosol | 1.4.1.18 | none (spontaneous) | -
rxn02916: 6-Amino-2-oxohexanoate cyclation | 2-Oxo-6-aminocaproate => H2O + H+ + delta1-Piperideine-2-carboxylate | cytosol | - | none (spontaneous) | -
rxn05651: sulfate transport in via proton symport | Sulfate [extracellular] + H+ [extracellular] <=> Sulfate [cytosol] + H+ [cytosol] | several | 2.A.53.-.- | UNIVERSAL | -
rxn10571: magnesium transport via ABC system | H2O [cytosol] + ATP [cytosol] + Mg_Mg [extracellular] => ADP [cytosol] + Phosphate [cytosol] + H+ [cytosol] + Mg_Mg [cytosol] | several | 3.6.3.2, 7.2.2.m | UNIVERSAL | -
rxn05195: Fe3+-ABC transport | H2O [cytosol] + ATP [cytosol] + fe3 [extracellular] => ADP [cytosol] + Phosphate [cytosol] + H+ [cytosol] + fe3 [cytosol] | several | 3.6.3.30, 7.2.2.e | UNIVERSAL | -
rxn10282: stearoyl-UDP-glucosyltransferase (monoglucosyl) | UDP-glucose + 1,2-Diacyl-sn-glycerol dioctadecanoyl <=> UDP + Monoglucosyl-1,2 distearoylglycerol | cytosol | - | INITIALGAPFILLING | -
rxn10273: stearoyl-UDP-glucosyltransferase (diglucosyl) | UDP-glucose + Monoglucosyl-1,2 distearoylglycerol <=> UDP + Diglucosyl-1,2 distearoylglycerol | cytosol | - | INITIALGAPFILLING | -
rxn10291: stearoyl-lipoteichoic acid synthesis (n=24), linked, unsubstituted | 24 CDPglycerol + Diglucosyl-1,2 distearoylglycerol <=> 24 CMP + Stearoyllipoteichoic acid (n=24), linked, unsubstituted | cytosol | 2.7.8.12 | INITIALGAPFILLING | -
rxn10318: stearoyl-lipoteichoic acid synthesis (n=24), unlinked, D-alanine substituted | 24 ATP + 24 D-Alanine + Stearoyllipoteichoic acid (n=24), linked, unsubstituted => 24 PPi + 24 AMP + Stearoyllipoteichoic acid (n=24), linked, D-alanine substituted | cytosol | - | peg.985 | -
rxn10309: stearoyl-lipoteichoic acid synthesis (n=24), linked, N-acetylglucosamine substituted | 24 UDP-N-acetylglucosamine + Stearoyllipoteichoic acid (n=24), linked, unsubstituted <=> 24 UDP + Stearoyllipoteichoic acid (n=24), linked, N-acetyl-D-glucosamine | cytosol | 2.7.8.- | peg.1583 | -
rxn10300: stearoyl-lipoteichoic acid synthesis (n=24), linked, glucose substituted | 24 UDP-glucose + Stearoyllipoteichoic acid (n=24), linked, unsubstituted <=> 24 UDP + Stearoyllipoteichoic acid (n=24), linked, glucose substituted | cytosol | 2.4.1.52 | INITIALGAPFILLING | -
rxn10283: isoheptadecanoyl-UDP-glucosyltransferase (monoglucosyl) | UDP-glucose + 1,2-Diisoheptadecanoyl-sn-glycerol <=> UDP + Monoglucosyl-1,2 diisoheptadecanoylglycerol | cytosol | - | INITIALGAPFILLING | -
rxn10274: isoheptadecanoyl-UDP-glucosyltransferase (diglucosyl) | UDP-glucose + Monoglucosyl-1,2 diisoheptadecanoylglycerol <=> UDP + Diglucosyl-1,2 diisoheptadecanoylglycerol | cytosol | - | INITIALGAPFILLING | -
rxn10292: isoheptadecanoyl-lipoteichoic acid synthesis (n=24), linked, unsubstituted | 24 CDPglycerol + Diglucosyl-1,2 diisoheptadecanoylglycerol <=> 24 CMP + Isoheptadecanoyllipoteichoic acid (n=24), linked, unsubstituted | cytosol | 2.7.8.12 | INITIALGAPFILLING | -
rxn10310: isoheptadecanoyl-lipoteichoic acid synthesis (n=24), linked, N-acetylglucosamine substituted | 24 UDP-N-acetylglucosamine + Isoheptadecanoyllipoteichoic acid (n=24), linked, unsubstituted <=> 24 UDP + Isoheptadecanoyllipoteichoic acid (n=24), linked, N-acetyl-D-glucosamine | cytosol | 2.7.8.- | peg.1583 | -
rxn10319: isoheptadecanoyl-lipoteichoic acid synthesis (n=24), unlinked, D-alanine substituted | 24 ATP + 24 D-Alanine + Isoheptadecanoyllipoteichoic acid (n=24), linked, unsubstituted => 24 PPi + 24 AMP + Isoheptadecanoyllipoteichoic acid (n=24), linked, D-alanine substituted | cytosol | - | peg.985 | -
rxn10301: isoheptadecanoyl-lipoteichoic acid synthesis (n=24), linked, glucose substituted | 24 UDP-glucose + Isoheptadecanoyllipoteichoic acid (n=24), linked, unsubstituted <=> 24 UDP + Isoheptadecanoyllipoteichoic acid (n=24), linked, glucose substituted | cytosol | 2.4.1.52 | INITIALGAPFILLING | -
rxn10284: anteisoheptadecanoyl-UDP-glucosyltransferase (monoglucosyl) | UDP-glucose + 1,2-Dianteisoheptadecanoyl-sn-glycerol <=> UDP + Monoglucosyl-1,2 dianteisoheptadecanoylglycerol | cytosol | - | INITIALGAPFILLING | -
rxn10275: anteisoheptadecanoyl-UDP-glucosyltransferase (diglucosyl) | UDP-glucose + Monoglucosyl-1,2 dianteisoheptadecanoylglycerol <=> UDP + Diglucosyl-1,2 dianteisoheptadecanoylglycerol | cytosol | - | INITIALGAPFILLING | -
rxn10293: anteisoheptadecanoyl-lipoteichoic acid synthesis (n=24), linked, unsubstituted | 24 CDPglycerol + Diglucosyl-1,2 dianteisoheptadecanoylglycerol <=> 24 CMP + Anteisoheptadecanoyllipoteichoic acid (n=24), linked, unsubstituted | cytosol | 2.7.8.12 | INITIALGAPFILLING | -
rxn10320: anteisoheptadecanoyl-lipoteichoic acid synthesis (n=24), unlinked, D-alanine substituted | 24 ATP + 24 D-Alanine + Anteisoheptadecanoyllipoteichoic acid (n=24), linked, unsubstituted => 24 PPi + 24 AMP + Anteisoheptadecanoyllipoteichoic acid (n=24), linked, D-alanine substituted | cytosol | - | peg.985 | -
rxn10311: anteisoheptadecanoyl-lipoteichoic acid synthesis (n=24), linked, N-acetylglucosamine substituted | 24 UDP-N-acetylglucosamine + Anteisoheptadecanoyllipoteichoic acid (n=24), linked, unsubstituted <=> 24 UDP + Anteisoheptadecanoyllipoteichoic acid (n=24), linked, N-acetyl-D-glucosamine | cytosol | 2.7.8.- | peg.1583 | -
rxn10302: anteisoheptadecanoyl-lipoteichoic acid synthesis (n=24), linked, glucose substituted | 24 UDP-glucose + Anteisoheptadecanoyllipoteichoic acid (n=24), linked, unsubstituted <=> 24 UDP + Anteisoheptadecanoyllipoteichoic acid (n=24), linked, glucose substituted | cytosol | 2.4.1.52 | INITIALGAPFILLING | -
rxn00297: UDP-N-acetyl-D-glucosamine 2-epimerase | UDP-N-acetylglucosamine <=> UDP-N-acetyl-D-mannosamine | cytosol | 5.1.3.14 | GAPFILLING | -
rxn00621: CTP:sn-glycerol-3-phosphate cytidylyltransferase | CTP + Glycerol-3-phosphate <=> PPi + CDPglycerol | cytosol | 2.7.7.39 | GAPFILLING | -
rxn00912: 5,10-Methylenetetrahydrofolate:3-methyl-2-oxobutanoate | H2O + 3-Methyl-2-oxobutanoate + 5-10-Methylenetetrahydrofolate <=> Tetrahydrofolate + 2-Dehydropantoate | cytosol | 2.1.2.11 | GAPFILLING | -
rxn00979: glycolaldehyde:NAD+ oxidoreductase | H2O + NAD + Glycolaldehyde <=> NADH + 2 H+ + Glycolate | cytosol | 1.2.1.21 | GAPFILLING | -
rxn00324: Glycolate:NADP+ oxidoreductase | NADP + Glycolate <=> NADPH + Glyoxalate + H+ | cytosol | 1.1.1.79 | GAPFILLING | -
rxn01974: LL-2,6-Diaminoheptanedioate 2-epimerase | LL-2,6-Diaminopimelate <=> meso-2,6-Diaminopimelate | cytosol | 5.1.1.7 | GAPFILLING | -
rxn03167: 2-Amino-4-hydroxy-6-(erythro-1,2,3-trihydroxypropyl) | 3 H2O + 7,8-Dihydroneopterin 3'-triphosphate => 3 Phosphate + 3 H+ + Dihydroneopterin | cytosol | 3.1.3.1 | GAPFILLING | -
rxn10954: C180SN | 16 NADPH + 23 H+ + Acetoacetyl-ACP + 7 Malonyl-acyl-carrierprotein- => 8 H2O + 16 NADP + 7 CO2 + 7 ACP + Octadecanoyl-ACP | cytosol | - | GAPFILLING | -
rxn08551: glycerol-3-phosphate acyltransferase (C18:0) | Glycerol-3-phosphate + Octadecanoyl-ACP => ACP + 1-octadecanoyl-sn-glycerol 3-phosphate | cytosol | 2.3.1.15 | peg.1882 and peg.815 | -
rxn10447: calcium transport via ABC system | H2O [cytosol] + ATP [cytosol] + Ca2+ [extracellular] => ADP [cytosol] + Phosphate [cytosol] + Ca2+ [cytosol] + H+ [cytosol] | several | 3.6.3.- | GAPFILLING | -
rxn02303: Coproporphyrinogen:oxygen oxidoreductase(decarboxylating) | O2 + 2 H+ + CoproporphyrinogenIII <=> 2 H2O + 2 CO2 + ProtoporphyrinogenIX | cytosol | 1.3.3.3 | peg.1503 | -
rxn05315: ZN2t4 | Zn2+ [cytosol] + H+ [extracellular] + K+ [extracellular] <=> Zn2+ [extracellular] + H+ [cytosol] + K+ [cytosol] | several | - | peg.9 | -
rxn05150: Zinc-ABC transport | H2O [cytosol] + ATP [cytosol] + Zn2+ [extracellular] => ADP [cytosol] + Phosphate [cytosol] + Zn2+ [cytosol] + H+ [cytosol] | several | 3.A.1.15.-, 7.2.2.s | peg.1843 and peg.1844 | -
rxn10481: Copper transport via ABC system | H2O [cytosol] + ATP [cytosol] + Cu2+ [extracellular] => ADP [cytosol] + Phosphate [cytosol] + Cu2+ [cytosol] + H+ [cytosol] | several | - | (peg.1361) or (peg.1524) | -
rxn05528: Copper export via ATPase | H2O [cytosol] + ATP [cytosol] + Cu2+ [cytosol] => ADP [cytosol] + Phosphate [cytosol] + Cu2+ [extracellular] + H+ [cytosol] | several | 3.6.3.-, 3.6.3.4, 3.A.3.-.- | (peg.1361) or (peg.1524) | -